filtered-Reactions.tbl (DriesClose/Validation-PaRMMoSaHN): oleate biosynthesis IV (anaerobic)
Organism: an organism or community that the file does not name
32 reactions and 8 genes.

1. Butyryl-[acyl-carrier protein]:malonyl-CoA C-acyltransferase(decarboxylating, oxoacyl- and enoyl-reducing), EC 1.3.1.9
   H+ + NADH + But-2-enoyl-[acyl-carrier protein] => NAD + Butyryl-ACP  (cytosol)
   Genes: EGBHEG_01665 or EGBHEG_01720
   KEGG R04429; MetaNetX MNXR108883

2. butyryl-[acyl-carrier protein]:malonyl-[acyl-carrier-protein] C-acyltransferase (decarboxylating), EC 2.3.1.179, 2.3.1.41
   H+ + Butyryl-ACP + Malonyl-acyl-carrierprotein- => CO2 + 3-Oxohexanoyl-[acp] + ACP  (cytosol)
   Genes: EGBHEG_01720 or EGBHEG_11405 or EGBHEG_18875 or EGBHEG_18895 or EGBHEG_25505 or EGBHEG_25510 or EGBHEG_25580
   KEGG R04952; MetaNetX MNXR109245

3. Tetradecanoyl-[acyl-carrier protein]:malonyl-CoA C-acyltransferase(decarboxylating, oxoacyl- and enoyl-reducing), EC 1.3.1.9
   H+ + NADH + (2E)-Tetradecenoyl-[acp] => NAD + Myristoyl-ACP  (cytosol)
   Genes: EGBHEG_01665 or EGBHEG_01720
   KEGG R04966; MetaNetX MNXR109255

4. Tetradecanoyl-[acyl-carrier protein]:malonyl-[acyl-carrier-protein] C-acyltransferase (decarboxylating), EC 2.3.1.179, 2.3.1.41
   H+ + Myristoyl-ACP + Malonyl-acyl-carrierprotein- => CO2 + 3-oxohexadecanoyl-acp + ACP  (cytosol)
   Genes: EGBHEG_01720 or EGBHEG_11405 or EGBHEG_18875 or EGBHEG_18895 or EGBHEG_25505 or EGBHEG_25510 or EGBHEG_25580
   KEGG R04968; MetaNetX MNXR109257

5. Dodecanoyl-[acyl-carrier protein]:malonyl-CoA C-acyltransferase(decarboxylating, oxoacyl- and enoyl-reducing), EC 1.3.1.9
   H+ + NADH + (2E)-Dodecenoyl-[acp] => NAD + Dodecanoyl-ACP  (cytosol)
   Genes: EGBHEG_01665 or EGBHEG_01720
   KEGG R04724; MetaNetX MNXR109080

6. dodecanoyl-[acyl-carrier-protein]:malonyl-[acyl-carrier-protein] C-acyltransferase (decarboxylating), EC 2.3.1.179, 2.3.1.41
   H+ + Dodecanoyl-ACP + Malonyl-acyl-carrierprotein- => CO2 + 3-oxotetradecanoyl-acp + ACP  (cytosol)
   Genes: EGBHEG_01720 or EGBHEG_11405 or EGBHEG_18875 or EGBHEG_18895 or EGBHEG_25505 or EGBHEG_25510 or EGBHEG_25580
   KEGG R04726; MetaNetX MNXR109082

7. Octanoyl-[acyl-carrier protein]:malonyl-CoA C-acyltransferase(decarboxylating, oxoacyl- and enoyl-reducing), EC 1.3.1.9
   H+ + NADH + (2E)-Octenoyl-[acp] => NAD + Octanoyl-ACP  (cytosol)
   Genes: EGBHEG_01665 or EGBHEG_01720
   KEGG R04958; MetaNetX MNXR109249

8. Octanoyl-[acyl-carrier protein]:malonyl-[acyl-carrier-protein] C-acyltransferase (decarboxylating), EC 2.3.1.179, 2.3.1.41
   H+ + Octanoyl-ACP + Malonyl-acyl-carrierprotein- => CO2 + 3-oxodecanoyl-acp + ACP  (cytosol)
   Genes: EGBHEG_01720 or EGBHEG_11405 or EGBHEG_18875 or EGBHEG_18895 or EGBHEG_25505 or EGBHEG_25510 or EGBHEG_25580
   KEGG R04960; MetaNetX MNXR109251

9. Hexanoyl-[acyl-carrier protein]:malonyl-CoA C-acyltransferase(decarboxylating, oxoacyl- and enoyl-reducing), EC 1.3.1.9
   H+ + NADH + (2E)-Hexenoyl-[acp] => NAD + Hexanoyl-ACP  (cytosol)
   Genes: EGBHEG_01665 or EGBHEG_01720
   KEGG R04955; MetaNetX MNXR109246

10. hexanoyl-[acyl-carrier protein]:malonyl-[acyl-carrier-protein] C-acyltransferase (decarboxylating), EC 2.3.1.179, 2.3.1.41
   H+ + Hexanoyl-ACP + Malonyl-acyl-carrierprotein- => CO2 + 3-oxooctanoyl-acp + ACP  (cytosol)
   Genes: EGBHEG_01720 or EGBHEG_11405 or EGBHEG_18875 or EGBHEG_18895 or EGBHEG_25505 or EGBHEG_25510 or EGBHEG_25580
   KEGG R04957; MetaNetX MNXR109248

11. Decanoyl-[acyl-carrier protein]:malonyl-CoA C-acyltransferase(decarboxylating, oxoacyl- and enoyl-reducing), EC 1.3.1.9
   H+ + NADH + (2E)-Decenoyl-[acp] => NAD + Decanoyl-ACP  (cytosol)
   Genes: EGBHEG_01665 or EGBHEG_01720
   KEGG R04961; MetaNetX MNXR109252

12. Decanoyl-[acyl-carrier protein]:malonyl-[acyl-carrier-protein] C-acyltransferase (decarboxylating), EC 2.3.1.179, 2.3.1.41
   H+ + Decanoyl-ACP + Malonyl-acyl-carrierprotein- => CO2 + 3-oxododecanoyl-acp + ACP  (cytosol)
   Genes: EGBHEG_01720 or EGBHEG_11405 or EGBHEG_18875 or EGBHEG_18895 or EGBHEG_25505 or EGBHEG_25510 or EGBHEG_25580
   KEGG R04963; MetaNetX MNXR109254

13. Hexadecanoyl-[acyl-carrier protein]:malonyl-CoA C-acyltransferase(decarboxylating, oxoacyl- and enoyl-reducing), EC 1.3.1.9
   H+ + NADH + (2E)-Hexadecenoyl-[acp] => NAD + hexadecanoyl-acp  (cytosol)
   Genes: EGBHEG_01665 or EGBHEG_01720
   KEGG R04969; MetaNetX MNXR109258

14. acyl-[acyl-carrier-protein]:NAD+ oxidoreductase, EC 1.3.1.9
   H+ + NADH + trans-2,3-Dehydroacyl-[acyl-carrier protein] => NAD + Acyl-[acyl-carrier protein]  (cytosol)
   Genes: EGBHEG_01665
   KEGG R01403; MetaNetX MNXR106970

15. rxn07579, EC 1.3.1.9
   H+ + NADH + (2E)-Octadecenoyl-[acp] => NAD + Stearoyl-[acyl-carrier protein]  (cytosol)
   Genes: EGBHEG_01665
   KEGG R07765; MetaNetX MNXR111353

16. 3-oxoacyl-[acyl-carrier-protein] synthase (n-C12:1), EC 2.3.1.179, 2.3.1.41
   H+ + Malonyl-acyl-carrierprotein- + cis-dec-3-enoyl-[acyl-carrier protein] => CO2 + ACP + 3-oxo-cis-dodec-5-enoyl-[acyl-carrier protein]  (cytosol)
   Genes: EGBHEG_11405 or EGBHEG_18895 or EGBHEG_25505 or EGBHEG_25510

17. enoyl-[acyl-carrier-protein] reductase (NADH) (n-C12:1), EC 1.3.1.9
   H+ + NADH + trans-3-cis-5-dodecenoyl-[acyl-carrier protein] <=> NAD + cis-dodec-5-enoyl-[acyl-carrier protein]  (cytosol)
   Genes: EGBHEG_01665

18. 3-oxoacyl-[acyl-carrier-protein] synthase (n-C14:1), EC 2.3.1.179, 2.3.1.41
   H+ + Malonyl-acyl-carrierprotein- + cis-dodec-5-enoyl-[acyl-carrier protein] => CO2 + ACP + 3-oxo-cis-myristol-7-eoyl-[acyl-carrier protein]  (cytosol)
   Genes: EGBHEG_11405 or EGBHEG_18895 or EGBHEG_25505 or EGBHEG_25510

19. enoyl-[acyl-carrier-protein] reductase (NADH) (n-C14:1), EC 1.3.1.9
   H+ + NADH + trans-3-cis-7-myristoleoyl-[acyl-carrier protein] <=> NAD + Tetradecenoyl-ACP  (cytosol)
   Genes: EGBHEG_01665

20. 3-oxoacyl-[acyl-carrier-protein] synthase (n-C16:1), EC 2.3.1.179, 2.3.1.41
   H+ + Malonyl-acyl-carrierprotein- + Tetradecenoyl-ACP => CO2 + ACP + 3-oxo-cis-palm-9-eoyl-[acyl-carrier protein]  (cytosol)
   Genes: EGBHEG_11405 or EGBHEG_18895 or EGBHEG_25505 or EGBHEG_25510

21. trans hexadecenoyl-[acp] reductase, EC 1.3.1.9
   H+ + NADH + (2E)-Hexadecenoyl-[acp] => NAD + Palmitoyl-ACP  (cytosol)
   Genes: EGBHEG_01665

22. 3-oxoacyl-[acyl-carrier-protein] synthase (n-C18:0), EC 2.3.1.179, 2.3.1.41
   H+ + Malonyl-acyl-carrierprotein- + Palmitoyl-ACP => CO2 + ACP + 3-Oxooctadecanoyl-[acyl-carrier protein]  (cytosol)
   Genes: EGBHEG_11405 or EGBHEG_18895 or EGBHEG_25505 or EGBHEG_25510

23. enoyl-[acyl-carrier-protein] reductase (NADH) (n-C16:1), EC 1.3.1.9
   H+ + NADH + trans-3-cis-9-palmitoleoyl-[acyl-carrier protein] <=> NAD + Hexadecenoyl-ACP  (cytosol)
   Genes: EGBHEG_01665

24. 3-oxoacyl-[acyl-carrier-protein] synthase (n-C18:1), EC 2.3.1.179, 2.3.1.41
   H+ + Malonyl-acyl-carrierprotein- + Hexadecenoyl-ACP => CO2 + ACP + 3-oxo-cis-vacc-11-enoyl-[acyl-carrier protein]  (cytosol)
   Genes: EGBHEG_11405 or EGBHEG_18895 or EGBHEG_25505 or EGBHEG_25510

25. enoyl-[acyl-carrier-protein] reductase (NADH) (n-C18:1), EC 1.3.1.9
   H+ + NADH + trans-3-cis-11-vacceoyl-[acyl-carrier protein] <=> NAD + Octadecenoyl-ACP  (cytosol)
   Genes: EGBHEG_01665

26. b-ketoacyl synthetase (Iso-C14:0), EC 2.3.1.179, 2.3.1.41
   12 H+ + 8 NADPH + 4 Malonyl-acyl-carrierprotein- + Iso-C6:0 ACP => 4 H2O + 4 CO2 + 8 NADP + 4 ACP + Iso-C14:0 ACP  (cytosol)
   Genes: EGBHEG_11405 or EGBHEG_18895 or EGBHEG_25505 or EGBHEG_25510

27. b-ketoacyl synthetase (Iso-C15:0), EC 2.3.1.179, 2.3.1.41
   12 H+ + 8 NADPH + 4 Malonyl-acyl-carrierprotein- + Iso-C7:0 ACP => 4 H2O + 4 CO2 + 8 NADP + 4 ACP + iso-C15:0 ACP  (cytosol)
   Genes: EGBHEG_11405 or EGBHEG_18895 or EGBHEG_25505 or EGBHEG_25510

28. b-ketoacyl synthetase (C15:0), EC 2.3.1.179, 2.3.1.41
   15 H+ + 10 NADPH + 5 Malonyl-acyl-carrierprotein- + Fatty Acid (n-C5:0 ACP) => 5 H2O + 5 CO2 + 10 NADP + 5 ACP + pentadecanoyl-ACP (n-C15:0ACP)  (cytosol)
   Genes: EGBHEG_11405 or EGBHEG_18895 or EGBHEG_25505 or EGBHEG_25510

29. b-ketoacyl synthetase (Iso-C16:0), EC 2.3.1.179, 2.3.1.41
   15 H+ + 10 NADPH + 5 Malonyl-acyl-carrierprotein- + Iso-C6:0 ACP => 5 H2O + 5 CO2 + 10 NADP + 5 ACP + Iso-C16:0 ACP  (cytosol)
   Genes: EGBHEG_11405 or EGBHEG_18895 or EGBHEG_25505 or EGBHEG_25510

30. b-ketoacyl synthetase (C17:0), EC 2.3.1.179, 2.3.1.41
   18 H+ + 12 NADPH + 6 Malonyl-acyl-carrierprotein- + Fatty Acid (n-C5:0 ACP) => 6 H2O + 6 CO2 + 12 NADP + 6 ACP + heptadecanoyl-ACP (n-C17:0ACP)  (cytosol)
   Genes: EGBHEG_11405 or EGBHEG_18895 or EGBHEG_25505 or EGBHEG_25510

31. MALONYL-ACPDECARBOX-RXN, EC 2.3.1.179, 2.3.1.41
   H+ + Malonyl-acyl-carrierprotein- => CO2 + Acetyl-ACP  (cytosol)
   Genes: EGBHEG_11405 or EGBHEG_18895 or EGBHEG_25505 or EGBHEG_25510

32. Acyl-[acyl-carrier-protein]:malonyl-[acyl-carrier-protein] C-acyltransferase (decarboxylating), EC 2.3.1.179, 2.3.1.41
   H+ + Malonyl-acyl-carrierprotein- + Acetyl-ACP => CO2 + Acetoacetyl-ACP + ACP  (cytosol)
   Genes: EGBHEG_01720 or EGBHEG_11405 or EGBHEG_18875 or EGBHEG_18895 or EGBHEG_25505 or EGBHEG_25510 or EGBHEG_25580
   KEGG R04355; MetaNetX MNXR100912

Genes: EGBHEG_01665, EGBHEG_01720, EGBHEG_11405, EGBHEG_18875, EGBHEG_18895, EGBHEG_25505, EGBHEG_25510, EGBHEG_25580